A KEGG organism pathway
Organism: Pseudomonas chlororaphis subsp. piscium (Prokaryotes > Bacteria > other Gammaproteobacteria > Pseudomonas)
Projected from a reference pathway through KEGG orthologs, so not all of it need apply to this organism.
Only part of this genome's gene assignments is listed here. (part 1 of 2)

Reaction sequence 1:
(1) Cob(II)yrinate a,c diamide => Adenosyl cobyrinate a,c diamide. 2 ATP + 2 Cob(II)yrinate a,c diamide + [Reduced NADPH---hemoprotein reductase] <=> 2 Triphosphate + 2 Adenosyl cobyrinate a,c diamide + [Oxidized NADPH---hemoprotein reductase] (R12184, EC 2.5.1.17). Catalysed by cob(I)alamin adenosyltransferase: C4K32_4878; cob(I)alamin adenosyltransferase: C4K32_4612.
(2) Adenosyl cobyrinate a,c diamide => Adenosyl cobyrinate hexaamide. Adenosyl cobyrinate a,c diamide + 4 L-Glutamine + 4 ATP + 4 H2O <=> Adenosyl cobyrinate hexaamide + 4 L-Glutamate + 4 Orthophosphate + 4 ADP (R05225, EC 6.3.5.10). Catalysed by adenosylcobyric acid synthase: C4K32_4607.
(3) Adenosyl cobyrinate hexaamide => Adenosyl cobinamide. ATP + Adenosyl cobyrinate hexaamide + (R)-1-Aminopropan-2-ol <=> ADP + Orthophosphate + Adenosyl cobinamide (R07302, EC 6.3.1.10). Catalysed by cobalamin biosynthesis protein CobC: C4K32_4608; adenosylcobinamide-phosphate synthase: C4K32_4609.
(4) Adenosyl cobinamide => Adenosyl cobinamide phosphate. Adenosyl cobinamide + ATP <=> Adenosyl cobinamide phosphate + ADP (R05221, EC 2.7.1.156). Catalysed by adenosylcobinamide kinase / adenosylcobinamide-phosphate guanylyltransferase: C4K32_4606. Alternatively: Adenosyl cobinamide + GTP <=> Adenosyl cobinamide phosphate + GDP (R06558, EC 2.7.1.156). Catalysed by adenosylcobinamide kinase / adenosylcobinamide-phosphate guanylyltransferase: C4K32_4606.
Alternative to steps 3-4: Adenosyl cobyrinate hexaamide => Adenosyl cobinamide phosphate. Adenosyl cobyrinate hexaamide + D-1-Aminopropan-2-ol O-phosphate + ATP <=> Adenosyl cobinamide phosphate + ADP + Orthophosphate (R06529, EC 6.3.1.10). Catalysed by cobalamin biosynthesis protein CobC: C4K32_4608; adenosylcobinamide-phosphate synthase: C4K32_4609.
(5) Adenosyl cobinamide phosphate => Adenosine-GDP-cobinamide. Adenosyl cobinamide phosphate + GTP <=> Adenosine-GDP-cobinamide + Diphosphate (R05222, EC 2.7.7.62). Catalysed by adenosylcobinamide kinase / adenosylcobinamide-phosphate guanylyltransferase: C4K32_4606.
(6) New starting compound: Dimethylbenzimidazole => N1-(5-Phospho-alpha-D-ribosyl)-5,6-dimethylbenzimidazole. Nicotinate D-ribonucleotide + Dimethylbenzimidazole <=> Nicotinate + N1-(5-Phospho-alpha-D-ribosyl)-5,6-dimethylbenzimidazole + H+ (R04148, EC 2.4.2.21). Catalysed by nicotinate-nucleotide--dimethylbenzimidazole phosphoribosyltransferase: C4K32_4605.
(7) N1-(5-Phospho-alpha-D-ribosyl)-5,6-dimethylbenzimidazole => alpha-Ribazole. N1-(5-Phospho-alpha-D-ribosyl)-5,6-dimethylbenzimidazole + H2O <=> alpha-Ribazole + Orthophosphate (R04594, EC 3.1.3.73). Catalysed by alpha-ribazole phosphatase: C4K32_4604.
(8) Adenosine-GDP-cobinamide + alpha-Ribazole => Cobamide coenzyme. Cobamide coenzyme + GMP <=> Adenosine-GDP-cobinamide + alpha-Ribazole (R05223, EC 2.7.8.26). Catalysed by adenosylcobinamide-GDP ribazoletransferase: C4K32_4603.

Reaction sequence 2:
(1) Chorismate <=> 4-Hydroxybenzoate. 4-Hydroxybenzoate + Pyruvate <=> Chorismate (R01302, EC 4.1.3.40). Catalysed by chorismate lyase: C4K32_6187.
(2) 4-Hydroxybenzoate + all-trans-Polyprenyl diphosphate => 4-Hydroxy-3-polyprenylbenzoate. all-trans-Polyprenyl diphosphate + 4-Hydroxybenzoate <=> 4-Hydroxy-3-polyprenylbenzoate + Diphosphate (R05000, EC 2.5.1.39). Catalysed by 4-hydroxybenzoate polyprenyltransferase: C4K32_6188.
(3) 4-Hydroxy-3-polyprenylbenzoate => 2-Polyprenylphenol. 2-Polyprenylphenol + CO2 <=> 4-Hydroxy-3-polyprenylbenzoate (R04985, EC 4.1.1.98). Catalysed by 4-hydroxy-3-polyprenylbenzoate decarboxylase: C4K32_6045; flavin prenyltransferase: C4K32_5544.
(4) 2-Polyprenylphenol => 2-Polyprenyl-6-hydroxyphenol. 2-Polyprenylphenol + NADPH + H+ + Oxygen <=> 2-Polyprenyl-6-hydroxyphenol + NADP+ + H2O (R08768, EC 1.14.13.240). Catalysed by 2-polyprenylphenol 6-hydroxylase: C4K32_6027.
(5) 2-Polyprenyl-6-hydroxyphenol => 2-Polyprenyl-6-methoxyphenol. 2-Polyprenyl-6-hydroxyphenol + S-Adenosyl-L-methionine <=> 2-Polyprenyl-6-methoxyphenol + S-Adenosyl-L-homocysteine (R08769, EC 2.1.1.222). Catalysed by 2-polyprenyl-6-hydroxyphenyl methylase / 3-demethylubiquinone-9 3-methyltransferase: C4K32_4496.
(6) 2-Polyprenyl-6-methoxyphenol => 2-Methoxy-6-all-trans-polyprenyl-1,4-benzoquinol. 2-Polyprenyl-6-methoxyphenol + Oxygen <=> 2-Methoxy-6-all-trans-polyprenyl-1,4-benzoquinol + H2O (R12658, EC 1.14.13.-). Catalysed by 2-octaprenyl-6-methoxyphenol hydroxylase: C4K32_6029.
(7) 2-Methoxy-6-all-trans-polyprenyl-1,4-benzoquinol => 5-Methoxy-2-methyl-3-(all-trans-polyprenyl)benzene-1,4-diol. S-Adenosyl-L-methionine + 2-Methoxy-6-all-trans-polyprenyl-1,4-benzoquinol <=> S-Adenosyl-L-homocysteine + 5-Methoxy-2-methyl-3-(all-trans-polyprenyl)benzene-1,4-diol (R09737, EC 2.1.1.201). Catalysed by demethylmenaquinone methyltransferase / 2-methoxy-6-polyprenyl-1,4-benzoquinol methylase: C4K32_0439.
(8) 5-Methoxy-2-methyl-3-(all-trans-polyprenyl)benzene-1,4-diol => 3-Demethylubiquinol. 5-Methoxy-2-methyl-3-(all-trans-polyprenyl)benzene-1,4-diol + Reduced acceptor + Oxygen <=> 3-Demethylubiquinol + Acceptor + H2O (R12067, EC 1.14.99.60). Catalysed by 3-demethoxyubiquinol 3-hydroxylase: C4K32_5677.
(9) 3-Demethylubiquinol => Ubiquinol. S-Adenosyl-L-methionine + 3-Demethylubiquinol <=> S-Adenosyl-L-homocysteine + Ubiquinol (R12657, EC 2.1.1.64). Catalysed by 2-polyprenyl-6-hydroxyphenyl methylase / 3-demethylubiquinone-9 3-methyltransferase: C4K32_4496.

Reaction sequence 3 (genes listed for only part of it):
(1) GTP => 2,5-Diamino-6-(5-phospho-D-ribosylamino)pyrimidin-4(3H)-one. GTP + 4 H2O <=> Formate + 2,5-Diamino-6-(5-phospho-D-ribosylamino)pyrimidin-4(3H)-one + 2 Orthophosphate (R00425, EC 3.5.4.25). Catalysed by GTP cyclohydrolase II: C4K32_5579; 3,4-dihydroxy 2-butanone 4-phosphate synthase / GTP cyclohydrolase II: C4K32_5585.
(2) 2,5-Diamino-6-(5-phospho-D-ribosylamino)pyrimidin-4(3H)-one => 5-Amino-6-(5'-phosphoribosylamino)uracil. 2,5-Diamino-6-(5-phospho-D-ribosylamino)pyrimidin-4(3H)-one + H2O <=> 5-Amino-6-(5'-phosphoribosylamino)uracil + Ammonia (R03459, EC 3.5.4.26). Catalysed by diaminohydroxyphosphoribosylaminopyrimidine deaminase / 5-amino-6-(5-phosphoribosylamino)uracil reductase: C4K32_5587.
(3) 5-Amino-6-(5'-phosphoribosylamino)uracil => 5-Amino-6-(5'-phospho-D-ribitylamino)uracil. 5-Amino-6-(5'-phospho-D-ribitylamino)uracil + NADP+ <=> 5-Amino-6-(5'-phosphoribosylamino)uracil + NADPH + H+ (R03458, EC 1.1.1.193). Catalysed by diaminohydroxyphosphoribosylaminopyrimidine deaminase / 5-amino-6-(5-phosphoribosylamino)uracil reductase: C4K32_5587.
(4) 5-Amino-6-(5'-phospho-D-ribitylamino)uracil => 5-Amino-6-(1-D-ribitylamino)uracil. 5-Amino-6-(5'-phospho-D-ribitylamino)uracil + H2O <=> 5-Amino-6-(1-D-ribitylamino)uracil + Orthophosphate (R07280, EC 3.1.3.104). Catalysed by FMN hydrolase / 5-amino-6-(5-phospho-D-ribitylamino)uracil phosphatase: C4K32_6087.
(5) New starting compound: D-Ribulose 5-phosphate => L-3,4-Dihydroxybutan-2-one 4-phosphate. D-Ribulose 5-phosphate <=> L-3,4-Dihydroxybutan-2-one 4-phosphate + Formate (R07281, EC 4.1.99.12). Catalysed by 3,4-dihydroxy 2-butanone 4-phosphate synthase / GTP cyclohydrolase II: C4K32_5585.
(6) 5-Amino-6-(1-D-ribitylamino)uracil + L-3,4-Dihydroxybutan-2-one 4-phosphate => 6,7-Dimethyl-8-(D-ribityl)lumazine. Reaction R04457.
(7) 6,7-Dimethyl-8-(D-ribityl)lumazine => Riboflavin. 2 6,7-Dimethyl-8-(D-ribityl)lumazine <=> Riboflavin + 5-Amino-6-(1-D-ribitylamino)uracil (R00066, EC 2.5.1.9). Catalysed by riboflavin synthase: C4K32_5586.
(8) Riboflavin => FMN. ATP + Riboflavin <=> ADP + FMN (R00549, EC 2.7.1.26). Catalysed by riboflavin kinase / FMN adenylyltransferase: C4K32_5407.
(9) FMN => FAD. ATP + FMN <=> Diphosphate + FAD (R00161, EC 2.7.7.2). Catalysed by riboflavin kinase / FMN adenylyltransferase: C4K32_5407.

Reaction sequence 4 (genes listed for only part of it):
(1) L-Glutamate => L-Glutamyl-tRNA(Glu). tRNA(Glu) + L-Glutamate + ATP <=> L-Glutamyl-tRNA(Glu) + Diphosphate + AMP (R05578, EC 6.1.1.17). Catalysed by glutamyl-tRNA synthetase: C4K32_2086.
(2) L-Glutamyl-tRNA(Glu) => (S)-4-Amino-5-oxopentanoate. L-Glutamyl-tRNA(Glu) + NADPH + H+ <=> (S)-4-Amino-5-oxopentanoate + tRNA(Glu) + NADP+ (R04109, EC 1.2.1.70). Catalysed by glutamyl-tRNA reductase: C4K32_5225.
(3) (S)-4-Amino-5-oxopentanoate => 5-Aminolevulinate. Reaction R02272.
(4) 5-Aminolevulinate => Porphobilinogen. Reaction R00036.
(5) Porphobilinogen => Hydroxymethylbilane. 4 Porphobilinogen + H2O <=> Hydroxymethylbilane + 4 Ammonia (R00084, EC 2.5.1.61). Catalysed by hydroxymethylbilane synthase: C4K32_6072.
(6) Hydroxymethylbilane => Uroporphyrinogen III. Hydroxymethylbilane <=> Uroporphyrinogen III + H2O (R03165, EC 4.2.1.75). Catalysed by uroporphyrinogen-III synthase: C4K32_6071.
(7) Uroporphyrinogen III => Coproporphyrinogen III. Uroporphyrinogen III <=> Coproporphyrinogen III + 4 CO2 (R03197, EC 4.1.1.37). Catalysed by uroporphyrinogen decarboxylase: C4K32_0468.
(8) Coproporphyrinogen III => Protoporphyrinogen IX. Coproporphyrinogen III + Oxygen <=> Protoporphyrinogen IX + 2 CO2 + 2 H2O (R03220, EC 1.3.3.3). Catalysed by coproporphyrinogen III oxidase: C4K32_0026.
(9) Protoporphyrinogen IX => Protoporphyrin. Protoporphyrinogen IX + 3 Acceptor <=> Protoporphyrin + 3 Reduced acceptor (R12605, EC 1.3.99.-). Catalysed by protoporphyrinogen IX oxidase: C4K32_5672.
(10) Protoporphyrin => Heme. Protoporphyrin + Fe2+ <=> Heme + 2 H+ (R00310, EC 4.98.1.1). Catalysed by protoporphyrin/coproporphyrin ferrochelatase: C4K32_5214.

Reaction sequence 5:
(1) Chorismate <=> 4-Hydroxybenzoate. Reaction R01302 (C4K32_6187), as in step 1 of reaction sequence 2.
(2) 4-Hydroxybenzoate + all-trans-Polyprenyl diphosphate => 4-Hydroxy-3-polyprenylbenzoate. Reaction R05000 (C4K32_6188), as in step 2 of reaction sequence 2.
(3) 4-Hydroxy-3-polyprenylbenzoate => 2-Polyprenylphenol. Reaction R04985 (C4K32_6045, C4K32_5544), as in step 3 of reaction sequence 2.
(4) 2-Polyprenylphenol => 2-Polyprenyl-6-hydroxyphenol. 2-Polyprenylphenol + Prephenate + Acceptor <=> 2-Polyprenyl-6-hydroxyphenol + Phenylpyruvate + CO2 + Reduced acceptor (R13439, EC 1.97.1.15). Catalysed by 2-(all-trans-polyprenyl)phenol 6-hydroxylase (prephenate) UbiU: C4K32_3574; 2-(all-trans-polyprenyl)phenol 6-hydroxylase (prephenate) UbiV: C4K32_3573.
(5) 2-Polyprenyl-6-hydroxyphenol => 2-Polyprenyl-6-methoxyphenol. Reaction R08769 (C4K32_4496), as in step 5 of reaction sequence 2.
(6) 2-Polyprenyl-6-methoxyphenol => 2-Methoxy-6-all-trans-polyprenyl-1,4-benzoquinol. 2-Polyprenyl-6-methoxyphenol + Prephenate + Acceptor <=> 2-Methoxy-6-all-trans-polyprenyl-1,4-benzoquinol + Phenylpyruvate + CO2 + Reduced acceptor (R13440, EC 1.97.1.15). Catalysed by 2-(all-trans-polyprenyl)phenol 6-hydroxylase (prephenate) UbiU: C4K32_3574; 2-(all-trans-polyprenyl)phenol 6-hydroxylase (prephenate) UbiV: C4K32_3573.
(7) 2-Methoxy-6-all-trans-polyprenyl-1,4-benzoquinol => 5-Methoxy-2-methyl-3-(all-trans-polyprenyl)benzene-1,4-diol. Reaction R09737 (C4K32_0439), as in step 7 of reaction sequence 2.
(8) 5-Methoxy-2-methyl-3-(all-trans-polyprenyl)benzene-1,4-diol => 3-Demethylubiquinol. 5-Methoxy-2-methyl-3-(all-trans-polyprenyl)benzene-1,4-diol + Prephenate + Acceptor <=> 3-Demethylubiquinol + Phenylpyruvate + CO2 + Reduced acceptor (R13441, EC 1.97.1.15). Catalysed by 2-(all-trans-polyprenyl)phenol 6-hydroxylase (prephenate) UbiU: C4K32_3574; 2-(all-trans-polyprenyl)phenol 6-hydroxylase (prephenate) UbiV: C4K32_3573.
(9) 3-Demethylubiquinol => Ubiquinol. Reaction R12657 (C4K32_4496), as in step 9 of reaction sequence 2.

Reaction sequence 6 (genes listed for only part of it):
(1) D-Erythrose 4-phosphate <=> 4-Phospho-D-erythronate. D-Erythrose 4-phosphate + NAD+ + H2O <=> 4-Phospho-D-erythronate + NADH + H+ (R01825, EC 1.2.1.72). Catalysed by D-erythrose 4-phosphate dehydrogenase: C4K32_5865.
(2) 4-Phospho-D-erythronate <=> 2-Oxo-3-hydroxy-4-phosphobutanoate. 4-Phospho-D-erythronate + NAD+ <=> 2-Oxo-3-hydroxy-4-phosphobutanoate + NADH + H+ (R04210, EC 1.1.1.290). Catalysed by erythronate-4-phosphate dehydrogenase: C4K32_2028.
(3) 2-Oxo-3-hydroxy-4-phosphobutanoate <=> O-Phospho-4-hydroxy-L-threonine. O-Phospho-4-hydroxy-L-threonine + 2-Oxoglutarate <=> 2-Oxo-3-hydroxy-4-phosphobutanoate + L-Glutamate (R05085, EC 2.6.1.52). Catalysed by phosphoserine aminotransferase: C4K32_4492.
(4) O-Phospho-4-hydroxy-L-threonine => 2-Amino-3-oxo-4-phosphonooxybutyrate. O-Phospho-4-hydroxy-L-threonine + NAD+ <=> 2-Amino-3-oxo-4-phosphonooxybutyrate + NADH + H+ (R05681, EC 1.1.1.262). Catalysed by 4-hydroxythreonine-4-phosphate dehydrogenase: C4K32_5701.
(5) 2-Amino-3-oxo-4-phosphonooxybutyrate => 3-Amino-2-oxopropyl phosphate. 2-Amino-3-oxo-4-phosphonooxybutyrate <=> 3-Amino-2-oxopropyl phosphate + CO2 (R07406, EC 1.1.1.262). Catalysed by 4-hydroxythreonine-4-phosphate dehydrogenase: C4K32_5701.
(6) 3-Amino-2-oxopropyl phosphate => Pyridoxine phosphate. 3-Amino-2-oxopropyl phosphate + 1-Deoxy-D-xylulose 5-phosphate <=> Pyridoxine phosphate + Orthophosphate + 2 H2O (R05838, EC 2.6.99.2). Catalysed by pyridoxine 5-phosphate synthase: C4K32_1144.
(7) Pyridoxine phosphate => Pyridoxal phosphate. Reaction R00278.

Reaction sequence 7:
(1) UMP <=> UDP. ATP + UMP <=> ADP + UDP (R00158, EC 2.7.4.22). Catalysed by uridylate kinase: C4K32_1248.
(2) UDP <=> UTP. ATP + UDP <=> ADP + UTP (R00156, EC 2.7.4.6). Catalysed by nucleoside-diphosphate kinase: C4K32_5068.
(3) UTP => CTP. ATP + UTP + Ammonia <=> ADP + Orthophosphate + CTP (R00571, EC 6.3.4.2). Catalysed by CTP synthase: C4K32_1265. Alternatively: ATP + UTP + L-Glutamine + H2O <=> ADP + Orthophosphate + CTP + L-Glutamate (R00573, EC 6.3.4.2). Catalysed by CTP synthase: C4K32_1265.
(4) CTP <=> CDP. ATP + CDP <=> ADP + CTP (R00570, EC 2.7.4.6). Catalysed by nucleoside-diphosphate kinase: C4K32_5068.

Reaction sequence 8:
(1) L-Aspartate => Iminoaspartate. L-Aspartate + Oxygen <=> Iminoaspartate + Hydrogen peroxide (R00481, EC 1.4.3.16). Catalysed by L-aspartate oxidase: C4K32_1519.
(2) Iminoaspartate => Quinolinate. Quinolinate + 2 H2O + Orthophosphate <=> Iminoaspartate + Glycerone phosphate (R04292, EC 2.5.1.72). Catalysed by quinolinate synthase: C4K32_4834.
(3) Quinolinate => Nicotinate D-ribonucleotide. Nicotinate D-ribonucleotide + Diphosphate + CO2 <=> Quinolinate + 5-Phospho-alpha-D-ribose 1-diphosphate (R03348, EC 2.4.2.19). Catalysed by nicotinate-nucleotide pyrophosphorylase (carboxylating): C4K32_0926.
(4) Nicotinate D-ribonucleotide => Deamino-NAD+. ATP + Nicotinate D-ribonucleotide <=> Diphosphate + Deamino-NAD+ (R03005, EC 2.7.7.18). Catalysed by nicotinate-nucleotide adenylyltransferase: C4K32_5533.
(5) Deamino-NAD+ => NAD+. ATP + Deamino-NAD+ + Ammonia <=> AMP + Diphosphate + NAD+ (R00189, EC 6.3.1.5). Catalysed by NAD+ synthase: C4K32_0605.

Reaction sequence 9:
(1) Pantothenate => D-4'-Phosphopantothenate. ATP + Pantothenate <=> ADP + D-4'-Phosphopantothenate (R03018, EC 2.7.1.33). Catalysed by type III pantothenate kinase: C4K32_5660.
(2) D-4'-Phosphopantothenate => (R)-4'-Phosphopantothenoyl-L-cysteine. CTP + D-4'-Phosphopantothenate + L-Cysteine <=> CMP + Diphosphate + (R)-4'-Phosphopantothenoyl-L-cysteine (R04231, EC 6.3.2.5). Catalysed by phosphopantothenoylcysteine decarboxylase / phosphopantothenate---cysteine ligase: C4K32_6131.
(3) (R)-4'-Phosphopantothenoyl-L-cysteine => Pantetheine 4'-phosphate. (R)-4'-Phosphopantothenoyl-L-cysteine <=> Pantetheine 4'-phosphate + CO2 (R03269, EC 4.1.1.36). Catalysed by phosphopantothenoylcysteine decarboxylase / phosphopantothenate---cysteine ligase: C4K32_6131.
(4) Pantetheine 4'-phosphate => Dephospho-CoA. ATP + Pantetheine 4'-phosphate <=> Diphosphate + Dephospho-CoA (R03035, EC 2.7.7.3). Catalysed by pantetheine-phosphate adenylyltransferase: C4K32_5949.
(5) Dephospho-CoA => CoA. ATP + Dephospho-CoA <=> ADP + CoA (R00130, EC 2.7.1.24). Catalysed by dephospho-CoA kinase: C4K32_5361.

Reaction sequence 10:
(1) Pimeloyl-[acyl-carrier protein] => 8-Amino-7-oxononanoate. Pimeloyl-[acyl-carrier protein] + L-Alanine <=> 8-Amino-7-oxononanoate + Acyl-carrier protein + CO2 (R10124, EC 2.3.1.47). Catalysed by 8-amino-7-oxononanoate synthase: C4K32_5782.
(2) New starting compound: Pimeloyl-CoA => 8-Amino-7-oxononanoate. Pimeloyl-CoA + L-Alanine <=> 8-Amino-7-oxononanoate + CoA + CO2 (R03210, EC 2.3.1.47). Catalysed by 8-amino-7-oxononanoate synthase: C4K32_5782.
(3) 8-Amino-7-oxononanoate => 7,8-Diaminononanoate. S-Adenosyl-L-methionine + 8-Amino-7-oxononanoate <=> S-Adenosyl-4-methylthio-2-oxobutanoate + 7,8-Diaminononanoate (R03231, EC 2.6.1.62). Catalysed by adenosylmethionine---8-amino-7-oxononanoate aminotransferase: C4K32_5884.
(4) 7,8-Diaminononanoate => Dethiobiotin. ATP + 7,8-Diaminononanoate + CO2 <=> ADP + Orthophosphate + Dethiobiotin (R03182, EC 6.3.3.3). Catalysed by dethiobiotin synthetase: C4K32_5779.
(5) Dethiobiotin => Biotin. Dethiobiotin + Sulfur donor + 2 S-Adenosyl-L-methionine + 2 e- + 2 H+ <=> Biotin + 2 L-Methionine + 2 5'-Deoxyadenosine (R01078, EC 2.8.1.6). Catalysed by biotin synthase: C4K32_5783.

Reaction sequence 11:
(1) IMP => N6-(1,2-Dicarboxyethyl)-AMP. GTP + IMP + L-Aspartate <=> GDP + Orthophosphate + N6-(1,2-Dicarboxyethyl)-AMP (R01135, EC 6.3.4.4). Catalysed by adenylosuccinate synthase: C4K32_0581.
(2) N6-(1,2-Dicarboxyethyl)-AMP => AMP. N6-(1,2-Dicarboxyethyl)-AMP <=> Fumarate + AMP (R01083, EC 4.3.2.2). Catalysed by adenylosuccinate lyase: C4K32_3980.
(3) AMP => ADP. ATP + AMP <=> 2 ADP (R00127, EC 2.7.4.3). Catalysed by adenylate kinase: C4K32_1218.
(4) ADP => ATP. ATP + NDP <=> ADP + Nucleoside triphosphate (R00331, EC 2.7.4.6). Catalysed by nucleoside-diphosphate kinase: C4K32_5068.

Reaction sequence 12:
(1) Octanoyl-[acp] => [Lipoyl-carrier protein E2]-N6-octanoyl-L-lysine. Octanoyl-[acp] + Lipoyl-carrier protein E2 <=> [Lipoyl-carrier protein E2]-N6-octanoyl-L-lysine + Acyl-carrier protein (R12427, EC 2.3.1.181). Catalysed by lipoyl(octanoyl) transferase: C4K32_5524.
(2) [Lipoyl-carrier protein E2]-N6-octanoyl-L-lysine => Enzyme N6-(dihydrolipoyl)lysine. [Lipoyl-carrier protein E2]-N6-octanoyl-L-lysine + [Fe-S] cluster scaffold protein carrying a [4Fe-4S]2+ cluster + 2 S-Adenosyl-L-methionine + 2 Reduced [2Fe-2S] ferredoxin + 8 H+ <=> Enzyme N6-(dihydrolipoyl)lysine + [Fe-S] cluster scaffold protein + 2 Hydrogen sulfide + 4 Fe2+ + 2 L-Methionine + 2 5'-Deoxyadenosine + 2 Oxidized [2Fe-2S] ferredoxin (R12423, EC 2.8.1.8). Catalysed by lipoyl synthase: C4K32_5523.
(3) From the substrate of step 1: Octanoyl-[acp] => [Glycine cleavage system H]-N6-octanoyl-L-lysine. Octanoyl-[acp] + Glycine cleavage system H <=> [Glycine cleavage system H]-N6-octanoyl-L-lysine + Acyl-carrier protein (R12428, EC 2.3.1.181). Catalysed by lipoyl(octanoyl) transferase: C4K32_5524.
(4) [Glycine cleavage system H]-N6-octanoyl-L-lysine => Dihydrolipoylprotein. [Glycine cleavage system H]-N6-octanoyl-L-lysine + [Fe-S] cluster scaffold protein carrying a [4Fe-4S]2+ cluster + 2 S-Adenosyl-L-methionine + 2 Reduced [2Fe-2S] ferredoxin + 8 H+ <=> Dihydrolipoylprotein + [Fe-S] cluster scaffold protein + 2 Hydrogen sulfide + 4 Fe2+ + 2 L-Methionine + 2 5'-Deoxyadenosine + 2 Oxidized [2Fe-2S] ferredoxin (R12424, EC 2.8.1.8). Catalysed by lipoyl synthase: C4K32_5523.

Reaction sequence 13 (genes listed for only part of it):
(1) L-Valine <=> 3-Methyl-2-oxobutanoic acid. L-Valine + 2-Oxoglutarate <=> 3-Methyl-2-oxobutanoic acid + L-Glutamate (R01214, EC 2.6.1.42). Catalysed by branched-chain amino acid aminotransferase: C4K32_2457.
(2) 3-Methyl-2-oxobutanoic acid => 2-Dehydropantoate. Reaction R01226.
(3) 2-Dehydropantoate => (R)-Pantoate. Reaction R02472.
(4) New starting compound: L-Aspartate => beta-Alanine. L-Aspartate <=> beta-Alanine + CO2 (R00489, EC 4.1.1.11). Catalysed by aspartate 1-decarboxylase: C4K32_5350.
(5) (R)-Pantoate + beta-Alanine => Pantothenate. ATP + (R)-Pantoate + beta-Alanine <=> AMP + Diphosphate + Pantothenate (R02473, EC 6.3.2.1). Catalysed by pantoate--beta-alanine ligase: C4K32_5349.

Reaction sequence 14:
(1) L-Glutamate => gamma-L-Glutamyl-L-cysteine. ATP + L-Glutamate + L-Cysteine <=> ADP + Orthophosphate + gamma-L-Glutamyl-L-cysteine (R00894, EC 6.3.2.2). Catalysed by glutamate---cysteine ligase: C4K32_0290.
(2) gamma-L-Glutamyl-L-cysteine => Glutathione. ATP + gamma-L-Glutamyl-L-cysteine + Glycine <=> ADP + Orthophosphate + Glutathione (R00497, EC 6.3.2.3). Catalysed by glutathione synthase: C4K32_5908.

Reaction sequence 15 (genes listed for only part of it):
(1) Uroporphyrinogen III => Precorrin 2. 2 S-Adenosyl-L-methionine + Uroporphyrinogen III <=> 2 S-Adenosyl-L-homocysteine + Precorrin 2 (R03194, EC 2.1.1.107). Catalysed by uroporphyrin-III C-methyltransferase / precorrin-2 dehydrogenase / sirohydrochlorin ferrochelatase: C4K32_3961; uroporphyrin-III C-methyltransferase: C4K32_1966; uroporphyrin-III C-methyltransferase: C4K32_6070.
(2) Precorrin 2 => Sirohydrochlorin. Precorrin 2 + NAD+ <=> Sirohydrochlorin + NADH + H+ (R03947, EC 1.3.1.76). Catalysed by uroporphyrin-III C-methyltransferase / precorrin-2 dehydrogenase / sirohydrochlorin ferrochelatase: C4K32_3961.
(3) Sirohydrochlorin => Cobalt-sirohydrochlorin. Reaction R05807.
(4) Cobalt-sirohydrochlorin => Cobalt-factor III. Cobalt-sirohydrochlorin + S-Adenosyl-L-methionine <=> Cobalt-factor III + S-Adenosyl-L-homocysteine (R05808, EC 2.1.1.151). Catalysed by precorrin-2/cobalt-factor-2 C20-methyltransferase: C4K32_0666.
(5) Cobalt-factor III => Cobalt-precorrin 4. S-Adenosyl-L-methionine + Cobalt-factor III + Reduced acceptor <=> S-Adenosyl-L-homocysteine + Cobalt-precorrin 4 + Acceptor (R11580, EC 2.1.1.272). Catalysed by cobalt-precorrin 5A hydrolase / cobalt-factor III methyltransferase / precorrin-3B C17-methyltransferase: C4K32_0667.
(6) Cobalt-precorrin 4 => Cobalt-precorrin 5A. Cobalt-precorrin 4 + S-Adenosyl-L-methionine <=> Cobalt-precorrin 5A + S-Adenosyl-L-homocysteine (R05810, EC 2.1.1.271). Catalysed by precorrin-4/cobalt-precorrin-4 C11-methyltransferase: C4K32_3802.
(7) Cobalt-precorrin 5A => Cobalt-precorrin 5B. Cobalt-precorrin 5A + H2O <=> Cobalt-precorrin 5B + Acetaldehyde (R07772, EC 3.7.1.12). Catalysed by cobalt-precorrin 5A hydrolase: C4K32_3801; cobalt-precorrin 5A hydrolase / cobalt-factor III methyltransferase / precorrin-3B C17-methyltransferase: C4K32_0667.
(8) Cobalt-precorrin 5B => Cobalt-precorrin 6. Cobalt-precorrin 5B + S-Adenosyl-L-methionine <=> Cobalt-precorrin 6 + S-Adenosyl-L-homocysteine (R07773, EC 2.1.1.195). Catalysed by cobalt-precorrin-5B (C1)-methyltransferase: C4K32_0662.
(9) Cobalt-precorrin 6 => Cobalt-dihydro-precorrin 6. Cobalt-precorrin 6 + NADH + H+ <=> Cobalt-dihydro-precorrin 6 + NAD+ (R05812, EC 1.3.1.106). Catalysed by precorrin-6A/cobalt-precorrin-6A reductase: C4K32_0661.

This pathway is Biosynthesis of cofactors - Pseudomonas chlororaphis subsp. piscium.
KEGG pathway pchp01240
Class: Pathway map
